# Carbapenem biosynthesis - Clostridium sp. MF28
KEGG pathway clom00332
Organism: Clostridium sp. MF28 (Prokaryotes > Bacteria > Clostridia > Clostridium)
Genes are placed on KEGG's reference pathway by orthology. The organism may not use every step.
Only part of this genome's gene assignments is listed here.
Class: Metabolism > Biosynthesis of other secondary metabolites

## Reactions
  L-Glutamyl 5-phosphate => L-Glutamate 5-semialdehyde. L-Glutamate 5-semialdehyde + Orthophosphate + NADP+ <=> L-Glutamyl 5-phosphate + NADPH + H+ (R03313, EC 1.2.1.41). Catalysed by glutamate-5-semialdehyde dehydrogenase: proA (AXY43_14310).
